Pathway: DNA replication - Buchnera aphidicola G002 (Myzus persicae)
KEGG pathway bapg03030
Organism: Buchnera aphidicola G002 (Myzus persicae) (Prokaryotes > Bacteria > Enterobacteria > Buchnera)
Genes are placed on KEGG's reference pathway by orthology. The organism may not use every step.
Class: Genetic Information Processing > Replication and repair

Genes:
dnaq (BUMPG002_CDS00348): Dnaq [K02342; EC 2.7.7.7]
dnae (BUMPG002_CDS00356): Dnae [K02337; EC 2.7.7.7]
dnax (BUMPG002_CDS00118): Dnax [K02343; EC 2.7.7.7]
holb (BUMPG002_CDS00243): Holb [K02341; EC 2.7.7.7]
hola (BUMPG002_CDS00154): Hola [K02340; EC 2.7.7.7]
dnan (BUMPG002_CDS00576): Dnan [K02338; EC 2.7.7.7]
dnab (BUMPG002_CDS00057): Dnab [K02314; EC 5.6.2.3]
dnag (BUMPG002_CDS00535): Dnag [K02316; EC 2.7.7.101]
ssb (BUMPG002_CDS00058): Ssb [K03111]
lig (BUMPG002_CDS00524): Lig [K01972; EC 6.5.1.2]
